One subsystem of Path2Models BMID000000142296, a genome-scale metabolic model of Streptococcus suis SS12: 8 reactions and 5 genes.
The model assigns no subsystems; reactions are grouped by the KEGG pathway of their KEGG reaction, so a group may be only a fragment of its pathway. Arrows are two-way because the pipeline did not curate directions.

1. 5,10-Methylenetetrahydrofolate:glycine hydroxymethyltransferase, EC 2.1.2.1
   (6R)-5,10-methylenetetrahydrofolate + H2O + glycine <-> L-serine + (6S)-5,6,7,8-tetrahydrofolate  (intracellular)
   Genes: SSU12_0794

2. RXN-5341.c, EC 3.2.1.21
   H2O + linamarin <-> beta-D-glucose + 2-hydroxy-2-methylpropanenitrile  (intracellular)
   Genes: SSU12_2064 or SSU12_2066

3. RXN-9674.c, EC 3.2.1.21
   beta-D-glucose + (2R)-2-hydroxy-2-methylbutanenitrile <-> lotaustralin + H2O  (intracellular)
   Genes: SSU12_2064 or SSU12_2066

4. RXN-9588.c, EC 3.2.1.-, 3.2.1.21
   H2O + dhurrin <-> beta-D-glucose + (S)-4-hydroxymandelonitrile  (intracellular)
   Genes: SSU12_2064 or SSU12_2066

5. amygdalin beta-glucosidase, EC 3.2.1.117, 3.2.1.21
   H2O + (R)-amygdalin <-> (R)-prunasin + D-glucopyranose  (intracellular)
   Genes: SSU12_2064 or SSU12_2066

6. (R)-Prunasin beta-D-glucohydrolase, EC 3.2.1.118, 3.2.1.21
   H2O + (R)-prunasin <-> mandelonitrile + D-glucopyranose  (intracellular)
   Genes: SSU12_2064 or SSU12_2066

7. L-aspartate:ammonia ligase (AMP-forming), EC 6.3.1.1, 6.3.5.4
   H(+) + diphosphate(3-) + AMP + L-asparagine zwitterion <-> NH4(+) + ATP + L-aspartate(1-)  (intracellular)
   Genes: SSU12_0429 or SSU12_0322

8. L-Asparagine amidohydrolase, EC 3.5.1.1, 3.5.1.38, 3.5.5.4
   NH4(+) + L-aspartate(1-) <-> L-asparagine zwitterion + H2O  (intracellular)
   Genes: SSU12_0322 or SSU12_0429

Genes: SSU12_0429, SSU12_0322, SSU12_0794, SSU12_2064, SSU12_2066

Subsystem: Cyanoamino acid metabolism